Pathway: Microbial metabolism in diverse environments - Paenibacillus riograndensis (part 2 of 2)
KEGG pathway pri01120
Organism: Paenibacillus riograndensis (Prokaryotes > Bacteria > Bacilli > Paenibacillus)
Projected from a reference pathway through KEGG orthologs, so not all of it need apply to this organism.

## Further reactions
Pyruvate <=> Acetyl-CoA. Pyruvate + CoA + NAD+ <=> Acetyl-CoA + CO2 + NADH + H+ (R00209, EC 1.2.1.104). Catalysed by pyruvate dehydrogenase E1 component subunit alpha: pdhA (PRIO_3819); pyruvate dehydrogenase E1 component subunit beta: pdhB (PRIO_3818); dihydrolipoyl dehydrogenase: pdhD1 (PRIO_3469), pdhD3 (PRIO_3816), bfmBC (PRIO_4648), LPD1 (PRIO_4956); pyruvate dehydrogenase E2 component (dihydrolipoyllysine-residue acetyltransferase): PRIO_3817, acoC (PRIO_4957).
Pyruvate <=> Acetyl-CoA. Acetyl-CoA + Formate <=> CoA + Pyruvate (R00212, EC 2.3.1.54). Catalysed by formate C-acetyltransferase: pflB (PRIO_4719).
Succinate semialdehyde <=> Succinate. Succinate semialdehyde + NAD+ + H2O <=> Succinate + NADH + H+ (R00713, EC 1.2.1.16). Catalysed by succinate-semialdehyde dehydrogenase / glutarate-semialdehyde dehydrogenase: gabD.
Succinate semialdehyde <=> Succinate. Succinate semialdehyde + NADP+ + H2O <=> Succinate + NADPH + H+ (R00714, EC 1.2.1.16, 1.2.1.79). Catalysed by succinate-semialdehyde dehydrogenase / glutarate-semialdehyde dehydrogenase: gabD.
(S)-3-Hydroxybutanoyl-CoA <=> Acetoacetyl-CoA. (S)-3-Hydroxybutanoyl-CoA + NADP+ <=> Acetoacetyl-CoA + NADPH + H+ (R01976, EC 1.1.1.157). Catalysed by 3-hydroxybutyryl-CoA dehydrogenase: hbd, PRIO_4428.
L-Glutamate <=> L-Glutamine. 2 L-Glutamate + NADP+ <=> L-Glutamine + 2-Oxoglutarate + NADPH + H+ (R00114, EC 1.4.1.13). Catalysed by glutamate synthase (NADPH) large chain: gltB1; glutamate synthase (NADPH) small chain: GLT1, gltB3.
2-Oxoglutarate <=> Succinyl-CoA. 2-Oxoglutarate + CoA + NAD+ <=> Succinyl-CoA + CO2 + NADH + H+ (R08549, EC 1.2.1.105). Catalysed by 2-oxoglutarate dehydrogenase E1 component: odhA (PRIO_0498); dihydrolipoyl dehydrogenase: pdhD1, pdhD3, bfmBC, LPD1; 2-oxoglutarate dehydrogenase E2 component (dihydrolipoamide succinyltransferase): odhB (PRIO_0497).
L-Glutamyl-tRNA(Glu) <=> (S)-4-Amino-5-oxopentanoate. L-Glutamyl-tRNA(Glu) + NADPH + H+ <=> (S)-4-Amino-5-oxopentanoate + tRNA(Glu) + NADP+ (R04109, EC 1.2.1.70). Catalysed by glutamyl-tRNA reductase: hemA (PRIO_5404).
(S)-4-Amino-5-oxopentanoate <=> 5-Aminolevulinate. 5-Aminolevulinate <=> (S)-4-Amino-5-oxopentanoate (R02272, EC 5.4.3.8). Catalysed by glutamate-1-semialdehyde 2,1-aminomutase: hemL1 (PRIO_0745), hemL2-1 (PRIO_3496), hemL2-2 (PRIO_5397).
5-Aminolevulinate <=> Porphobilinogen. 2 5-Aminolevulinate <=> Porphobilinogen + 2 H2O (R00036, EC 4.2.1.24). Catalysed by porphobilinogen synthase: hemB (PRIO_5398).
Porphobilinogen <=> Hydroxymethylbilane. 4 Porphobilinogen + H2O <=> Hydroxymethylbilane + 4 Ammonia (R00084, EC 2.5.1.61). Catalysed by hydroxymethylbilane synthase: hemC (PRIO_5400).
Hydroxymethylbilane <=> Uroporphyrinogen III. Hydroxymethylbilane <=> Uroporphyrinogen III + H2O (R03165, EC 4.2.1.75). Catalysed by uroporphyrinogen-III synthase: yjjA (PRIO_6389); uroporphyrinogen III methyltransferase / synthase: PRIO_5399.
Uroporphyrinogen III <=> Precorrin 2. 2 S-Adenosyl-L-methionine + Uroporphyrinogen III <=> 2 S-Adenosyl-L-homocysteine + Precorrin 2 (R03194, EC 2.1.1.107). Catalysed by uroporphyrin-III C-methyltransferase: cobA (PRIO_3412); uroporphyrinogen III methyltransferase / synthase: PRIO_5399.
3-Phospho-D-glycerate <=> 3-Phosphonooxypyruvate. 3-Phospho-D-glycerate + NAD+ <=> 3-Phosphonooxypyruvate + NADH + H+ (R01513, EC 1.1.1.95). Catalysed by D-3-phosphoglycerate dehydrogenase / 2-oxoglutarate reductase: serA (PRIO_4511).
Glycerone phosphate <=> Methylglyoxal. Glycerone phosphate <=> Methylglyoxal + Orthophosphate (R01016, EC 4.2.3.3). Catalysed by methylglyoxal synthase: PRIO_4444.
D-Fructose 6-phosphate <=> D-Erythrose 4-phosphate. D-Fructose 6-phosphate + Orthophosphate <=> Acetyl phosphate + D-Erythrose 4-phosphate + H2O (R00761, EC 4.1.2.22). Catalysed by xylulose-5-phosphate/fructose-6-phosphate phosphoketolase: PRIO_0297.
D-Ribose 5-phosphate <=> 5-Phospho-alpha-D-ribose 1-diphosphate. ATP + D-Ribose 5-phosphate <=> AMP + 5-Phospho-alpha-D-ribose 1-diphosphate (R01049, EC 2.7.6.1). Catalysed by ribose-phosphate pyrophosphokinase: prs1 (PRIO_0039), prs3 (PRIO_0167).
L-Serine <=> O-Acetyl-L-serine. L-Serine + Acetyl-CoA <=> O-Acetyl-L-serine + CoA (R00586, EC 2.3.1.30). Catalysed by serine O-acetyltransferase: cysE (PRIO_6158).
Hydrogen sulfide + O-Acetyl-L-serine <=> Acetate + L-Cysteine. O-Acetyl-L-serine + Hydrogen sulfide <=> L-Cysteine + Acetate (R00897, EC 2.5.1.47). Catalysed by cysteine synthase: cysK1 (PRIO_0067), ytkP (PRIO_2771), cysK3 (PRIO_3146).
L-Serine <=> 5,10-Methylenetetrahydromethanopterin. L-Serine + 5,6,7,8-Tetrahydromethanopterin <=> 5,10-Methylenetetrahydromethanopterin + Glycine + H2O (R09099, EC 2.1.2.1). Catalysed by glycine hydroxymethyltransferase: glyA1, glyA3.
2-Phospho-D-glycerate <=> 3-Phospho-D-glycerate (R01518, EC 5.4.2.11, 5.4.2.12). Catalysed by 2,3-bisphosphoglycerate-dependent phosphoglycerate mutase: PRIO_1364, gpmA (PRIO_5604); 2,3-bisphosphoglycerate-independent phosphoglycerate mutase: gpmI (PRIO_0187); 2,3-bisphosphoglycerate-dependent phosphoglycerate mutase: PRIO_1317.
alpha-D-Glucose 6-phosphate <=> beta-D-Fructose 6-phosphate (R02740, EC 5.3.1.9). Catalysed by glucose-6-phosphate isomerase: pgi.
4-Hydroxybenzoate <=> Phenol. 4-Hydroxybenzoate <=> Phenol + CO2 (R01238, EC 4.1.1.61). Catalysed by flavin prenyltransferase: PRIO_4479; 4-hydroxybenzoate decarboxylase subunit C: PRIO_5655.
2,3-Dihydroxytoluene <=> 2-Hydroxy-6-keto-2,4-heptadienoate. 2,3-Dihydroxytoluene + Oxygen <=> 2-Hydroxy-6-keto-2,4-heptadienoate (R04089, EC 1.13.11.2). Catalysed by catechol 2,3-dioxygenase: catE.
S-(Hydroxymethyl)glutathione <=> S-Formylglutathione. S-(Hydroxymethyl)glutathione + NAD+ <=> S-Formylglutathione + NADH + H+ (R06983, EC 1.1.1.284). Catalysed by S-(hydroxymethyl)glutathione dehydrogenase / alcohol dehydrogenase: adhB (PRIO_4985).
Coenzyme F420 <=> Reduced coenzyme F420. Coenzyme F420 + Hydrogen <=> Reduced coenzyme F420 (R03025, EC 1.12.98.1). Catalysed by coenzyme F420 hydrogenase subunit beta: PRIO_1788.
D-Gluconic acid <=> 6-Phospho-D-gluconate. ATP + D-Gluconic acid <=> ADP + 6-Phospho-D-gluconate (R01737, EC 2.7.1.12). Catalysed by gluconokinase: gntK (PRIO_0153).
2-Dehydro-3-deoxy-D-gluconate <=> (4S)-4,6-Dihydroxy-2,5-dioxohexanoate. 2-Dehydro-3-deoxy-D-gluconate + NAD+ <=> (4S)-4,6-Dihydroxy-2,5-dioxohexanoate + NADH + H+ (R01542, EC 1.1.1.127). Catalysed by 2-dehydro-3-deoxy-D-gluconate 5-dehydrogenase: kduD (PRIO_3973).
5-Hydroxyisourate <=> 5-Hydroxy-2-oxo-4-ureido-2,5-dihydro-1H-imidazole-5-carboxylate. 5-Hydroxyisourate + H2O <=> 5-Hydroxy-2-oxo-4-ureido-2,5-dihydro-1H-imidazole-5-carboxylate (R06601, EC 3.5.2.17). Catalysed by 5-hydroxyisourate hydrolase: PRIO_1627.
(S)-Allantoin <=> Allantoate. (S)-Allantoin + H2O <=> Allantoate (R02425, EC 3.5.2.5). Catalysed by allantoinase: allB (PRIO_1628).
Ammonia <=> L-Glutamine. ATP + L-Glutamate + Ammonia <=> ADP + Orthophosphate + L-Glutamine (R00253, EC 6.3.1.2). Catalysed by glutamine synthetase: glnA1 (PRIO_2126), PRIO_3736, glnA3 (PRIO_3849).
Allantoate <=> (S)-Ureidoglycine. Allantoate + H2O <=> (S)-Ureidoglycine + Ammonia + CO2 (R02423, EC 3.5.3.9). Catalysed by allantoate deiminase: PRIO_1629.
Urate <=> 5-Hydroxyisourate. Urate + NADH + H+ + Oxygen <=> 5-Hydroxyisourate + NAD+ + H2O (R09514, EC 1.14.13.113). Catalysed by FAD-dependent urate hydroxylase: PRIO_2419.
Acrylic acid <=> Acrylamide. Acrylic acid + Ammonia <=> Acrylamide + H2O (R05551, EC 3.5.1.4). Catalysed by amidase: PRIO_1084.
3'-Phosphoadenylyl sulfate <=> Adenylyl sulfate. 3'-Phosphoadenylyl sulfate + H2O <=> Adenylyl sulfate + Orthophosphate (R00508, EC 3.1.3.7). Catalysed by bifunctional oligoribonuclease and PAP phosphatase NrnA: PRIO_4027.
O-Succinyl-L-homoserine + Hydrogen sulfide <=> L-Homocysteine + Succinate (R01288, EC 2.5.1.48). Catalysed by cystathionine gamma-synthase: mccB (PRIO_2110).
Nitrogen <=> Ammonia. 16 ATP + Nitrogen + 8 Reduced ferredoxin + 8 H+ + 16 H2O <=> 16 Orthophosphate + 16 ADP + 8 Oxidized ferredoxin + 2 Ammonia + Hydrogen (R05185, EC 1.18.6.1). Catalysed by nitrogenase delta subunit: PRIO_2704; nitrogenase molybdenum-iron protein alpha chain: anfD, PRIO_3902, nifD; nitrogenase iron protein NifH: nifH3, nifH2, nifH1; nitrogenase molybdenum-iron protein beta chain: anfK, PRIO_3901, nifK.
Thiosulfate <=> Sulfite. Thiosulfate + Cyanide ion <=> Sulfite + Thiocyanate (R01931, EC 2.8.1.1). Catalysed by thiosulfate/3-mercaptopyruvate sulfurtransferase: PRIO_3130.
D-Glucose 1-phosphate <=> UDP-glucose. UTP + D-Glucose 1-phosphate <=> Diphosphate + UDP-glucose (R00289, EC 2.7.7.9). Catalysed by UTP--glucose-1-phosphate uridylyltransferase: yngB (PRIO_0695), gtaB1 (PRIO_1181), gtaB3 (PRIO_6203).
UDP-glucose <=> UDP-glucuronate. UDP-glucose + H2O + 2 NAD+ <=> UDP-glucuronate + 2 NADH + 2 H+ (R00286, EC 1.1.1.22). Catalysed by UDPglucose 6-dehydrogenase: tuaD (PRIO_1192), rkpK (PRIO_5459).
Ethanol <=> Acetaldehyde. Ethanol + NADP+ <=> Acetaldehyde + NADPH + H+ (R00746, EC 1.1.1.2). Catalysed by alcohol dehydrogenase (NADP+): adhA (PRIO_3506).
Ethanol <=> Acetaldehyde. Ethanol + NAD+ <=> Acetaldehyde + NADH + H+ (R00754, EC 1.1.1.1). Catalysed by S-(hydroxymethyl)glutathione dehydrogenase / alcohol dehydrogenase: adhB; acetaldehyde dehydrogenase / alcohol dehydrogenase: ADH2.
D-Fructose 1-phosphate <=> Glycerone phosphate. D-Fructose 1-phosphate <=> Glycerone phosphate + D-Glyceraldehyde (R02568, EC 4.1.2.13). Catalysed by fructose-bisphosphate aldolase, class I: fda; fructose-bisphosphate aldolase, class II: fba.
beta-D-Glucose <=> beta-D-Glucose 6-phosphate. ATP + beta-D-Glucose <=> ADP + beta-D-Glucose 6-phosphate (R01600, EC 2.7.1.2). Catalysed by glucokinase: glcK (PRIO_0173), PRIO_1345, PRIO_1761, PRIO_3197, PRIO_5511.
alpha-D-Glucose <=> alpha-D-Glucose 6-phosphate. ATP + alpha-D-Glucose <=> ADP + alpha-D-Glucose 6-phosphate (R01786, EC 2.7.1.2). Catalysed by glucokinase: glcK, PRIO_1345, PRIO_1761, PRIO_3197, PRIO_5511.
D-Glucose 1-phosphate <=> alpha-D-Glucose 6-phosphate (R00959, EC 5.4.2.2). Catalysed by phosphoglucomutase: pgcA (PRIO_6302).
Butanal <=> Butanoyl-CoA. Butanal + CoA + NAD+ <=> Butanoyl-CoA + NADH + H+ (R01172, EC 1.2.1.10). Catalysed by acetaldehyde dehydrogenase / alcohol dehydrogenase: ADH2.
Butanoyl-CoA <=> Crotonoyl-CoA. Butanoyl-CoA + NAD+ <=> Crotonoyl-CoA + NADH + H+ (R01171, EC 1.3.1.44). Catalysed by enoyl-[acyl-carrier protein] reductase / trans-2-enoyl-CoA reductase (NAD+): PRIO_5321.
myo-Inositol <=> 2,4,6/3,5-Pentahydroxycyclohexanone. myo-Inositol + NAD+ <=> 2,4,6/3,5-Pentahydroxycyclohexanone + NADH + H+ (R01183, EC 1.1.1.18). Catalysed by myo-inositol 2-dehydrogenase / D-chiro-inositol 1-dehydrogenase: PRIO_6405.
D-Glucuronate <=> D-Fructuronate (R01482, EC 5.3.1.12). Catalysed by glucuronate isomerase: uxaC1, uxaC3.
L-Homoserine <=> O-Phospho-L-homoserine. ATP + L-Homoserine <=> ADP + O-Phospho-L-homoserine (R01771, EC 2.7.1.39). Catalysed by homoserine kinase: thrB (PRIO_5361); homoserine kinase type II: PRIO_1285.
O-Phospho-L-homoserine <=> L-Threonine. O-Phospho-L-homoserine + H2O <=> L-Threonine + Orthophosphate (R01466, EC 4.2.3.1). Catalysed by threonine synthase: thrC (PRIO_1058).
L-Homoserine <=> L-Aspartate 4-semialdehyde. L-Homoserine + NAD+ <=> L-Aspartate 4-semialdehyde + NADH + H+ (R01773, EC 1.1.1.3). Catalysed by homoserine dehydrogenase: hom (PRIO_5362).
L-Homoserine <=> L-Aspartate 4-semialdehyde. L-Homoserine + NADP+ <=> L-Aspartate 4-semialdehyde + NADPH + H+ (R01775, EC 1.1.1.3). Catalysed by homoserine dehydrogenase: hom.
L-Homoserine <=> O-Succinyl-L-homoserine. Succinyl-CoA + L-Homoserine <=> CoA + O-Succinyl-L-homoserine (R01777, EC 2.3.1.46). Catalysed by homoserine O-succinyltransferase/O-acetyltransferase: metA (PRIO_2109).
Pectin <=> Pectate. Pectin + n H2O <=> n Methanol + Pectate (R02362, EC 3.1.1.11). Catalysed by pectinesterase: PRIO_2312.
Pectate <=> 4-(4-Deoxy-alpha-D-gluc-4-enuronosyl)-D-galacturonate. Pectate <=> 4-(4-Deoxy-alpha-D-gluc-4-enuronosyl)-D-galacturonate + Pectate (R02361, EC 4.2.2.2). Catalysed by pectate lyase: PRIO_0316.
L-Rhamnose <=> L-Rhamnulose (R02437, EC 5.3.1.14). Catalysed by L-rhamnose isomerase: rhaA (PRIO_3923).
L-Rhamnulose <=> L-Rhamnulose 1-phosphate. ATP + L-Rhamnulose <=> ADP + L-Rhamnulose 1-phosphate (R03014, EC 2.7.1.5). Catalysed by rhamnulokinase: PRIO_2693, rhaB (PRIO_3924).
L-Rhamnulose 1-phosphate <=> (S)-Lactaldehyde + Glycerone phosphate. L-Rhamnulose 1-phosphate <=> Glycerone phosphate + (S)-Lactaldehyde (R02263, EC 4.1.2.19). Catalysed by rhamnulose-1-phosphate aldolase: rhaD (PRIO_3922).
(S)-Lactaldehyde <=> (S)-Lactate. (S)-Lactaldehyde + NAD+ + H2O <=> (S)-Lactate + NADH + H+ (R01446, EC 1.2.1.22). Catalysed by lactaldehyde dehydrogenase / glycolaldehyde dehydrogenase: aldA.
(S)-Lactate <=> Pyruvate. (S)-Lactate + NAD+ <=> Pyruvate + NADH + H+ (R00703, EC 1.1.1.27). Catalysed by L-lactate dehydrogenase: ldh3 (PRIO_0541), ldh7 (PRIO_3745).
D-Mannonate <=> D-Fructuronate. D-Mannonate + NAD+ <=> D-Fructuronate + NADH + H+ (R02454, EC 1.1.1.57). Catalysed by fructuronate reductase: PRIO_4881.
4-Hydroxyphenylacetate <=> 3,4-Dihydroxyphenylacetate. 4-Hydroxyphenylacetate + Oxygen + NADH + H+ <=> 3,4-Dihydroxyphenylacetate + NAD+ + H2O (R02698, EC 1.14.14.9). Catalysed by 4-hydroxyphenylacetate 3-monooxygenase: PRIO_3489.
LL-2,6-Diaminoheptanedioate <=> meso-2,6-Diaminoheptanedioate (R02735, EC 5.1.1.7). Catalysed by diaminopimelate epimerase: dapF (PRIO_2922).
meso-2,6-Diaminoheptanedioate <=> L-Lysine. meso-2,6-Diaminoheptanedioate <=> L-Lysine + CO2 (R00451, EC 4.1.1.20). Catalysed by diaminopimelate decarboxylase: lysA (PRIO_4551).
L-Fucose <=> L-Fuculose (R03163, EC 5.3.1.25, 5.3.1.3). Catalysed by L-fucose/D-arabinose isomerase: fucI (PRIO_2692).
L-Fuculose 1-phosphate <=> (S)-Lactaldehyde + Glycerone phosphate. L-Fuculose 1-phosphate <=> Glycerone phosphate + (S)-Lactaldehyde (R02262, EC 4.1.2.17). Catalysed by L-fuculose-phosphate aldolase: PRIO_2694.
D-Fructose <=> D-Fructose 1-phosphate. Protein N(pi)-phospho-L-histidine + D-Fructose <=> Protein histidine + D-Fructose 1-phosphate (R03232, EC 2.7.1.202). Catalysed by fructose PTS system EIIBC or EIIC component: fruA (PRIO_4772).
2-Carboxy-2,5-dihydro-5-oxofuran-2-acetate <=> 2-Oxo-2,3-dihydrofuran-5-acetate. 2-Carboxy-2,5-dihydro-5-oxofuran-2-acetate <=> 2-Oxo-2,3-dihydrofuran-5-acetate + CO2 (R03470, EC 4.1.1.44). Catalysed by 4-carboxymuconolactone decarboxylase: PRIO_1035, PRIO_3505, PRIO_3508, PRIO_4516.
O-Phospho-L-serine <=> 3-Phosphonooxypyruvate. O-Phospho-L-serine + 2-Oxoglutarate <=> 3-Phosphonooxypyruvate + L-Glutamate (R04173, EC 2.6.1.52). Catalysed by phosphoserine aminotransferase: serC (PRIO_2129).
2,3,4,5-Tetrahydrodipicolinate <=> (2S,4S)-4-Hydroxy-2,3,4,5-tetrahydrodipicolinate. 2,3,4,5-Tetrahydrodipicolinate + NAD+ + H2O <=> (2S,4S)-4-Hydroxy-2,3,4,5-tetrahydrodipicolinate + NADH + H+ (R04198, EC 1.17.1.8). Catalysed by 4-hydroxy-tetrahydrodipicolinate reductase: dapB (PRIO_4445).
2,3,4,5-Tetrahydrodipicolinate <=> (2S,4S)-4-Hydroxy-2,3,4,5-tetrahydrodipicolinate. 2,3,4,5-Tetrahydrodipicolinate + NADP+ + H2O <=> (2S,4S)-4-Hydroxy-2,3,4,5-tetrahydrodipicolinate + NADPH + H+ (R04199, EC 1.17.1.8). Catalysed by 4-hydroxy-tetrahydrodipicolinate reductase: dapB.
N-Succinyl-LL-2,6-diaminoheptanedioate <=> N-Succinyl-2-L-amino-6-oxoheptanedioate. N-Succinyl-LL-2,6-diaminoheptanedioate + 2-Oxoglutarate <=> N-Succinyl-2-L-amino-6-oxoheptanedioate + L-Glutamate (R04475, EC 2.6.1.17). Catalysed by acetylornithine/N-succinyldiaminopimelate aminotransferase: argD (PRIO_6242).
3-Sulfocatechol <=> 2-Hydroxymuconate. 3-Sulfocatechol + Oxygen + H2O <=> 2-Hydroxymuconate + Sulfite (R07795, EC 1.13.11.2). Catalysed by catechol 2,3-dioxygenase: catE.
Ethanol <=> Acetaldehyde. Ethanol + 2 Ferricytochrome c <=> 2 Ferrocytochrome c + Acetaldehyde + 2 H+ (R05198, EC 1.1.2.8). Catalysed by alcohol dehydrogenase (cytochrome c): PRIO_3756.
2-Chloroethanol <=> Chloroacetaldehyde. 2-Chloroethanol + 2 Ferricytochrome c <=> Chloroacetaldehyde + 2 Ferrocytochrome c + 2 H+ (R05285, EC 1.1.2.8). Catalysed by alcohol dehydrogenase (cytochrome c): PRIO_3756.
Chloroacetaldehyde <=> Chloroacetic acid. Chloroacetaldehyde + NAD+ + H2O <=> Chloroacetic acid + NADH + H+ (R05286, EC 1.2.1.3). Catalysed by aldehyde dehydrogenase (NAD+): ywdH.
Chloroacetic acid <=> Glycolate. Chloroacetic acid + H2O <=> Glycolate + Hydrochloric acid (R05287, EC 3.8.1.2). Catalysed by 2-haloacid dehalogenase: PRIO_1152.
trans-3-Chloro-2-propene-1-ol <=> trans-3-Chloroallyl aldehyde. trans-3-Chloro-2-propene-1-ol + NAD+ <=> trans-3-Chloroallyl aldehyde + NADH + H+ (R05233, EC 1.1.1.1). Catalysed by S-(hydroxymethyl)glutathione dehydrogenase / alcohol dehydrogenase: adhB; acetaldehyde dehydrogenase / alcohol dehydrogenase: ADH2.
trans-3-Chloroallyl aldehyde <=> trans-3-Chloroacrylic acid. trans-3-Chloroallyl aldehyde + H2O <=> trans-3-Chloroacrylic acid + 2 H+ (R05237, EC 1.2.1.3). Catalysed by aldehyde dehydrogenase (NAD+): ywdH.
cis-3-Chloro-2-propene-1-ol <=> cis-3-Chloroallyl aldehyde. cis-3-Chloro-2-propene-1-ol + NAD+ <=> cis-3-Chloroallyl aldehyde + NADH + H+ (R05234, EC 1.1.1.1). Catalysed by S-(hydroxymethyl)glutathione dehydrogenase / alcohol dehydrogenase: adhB; acetaldehyde dehydrogenase / alcohol dehydrogenase: ADH2.
cis-3-Chloroallyl aldehyde <=> cis-3-Chloroacrylic acid. cis-3-Chloroallyl aldehyde + H2O <=> cis-3-Chloroacrylic acid + 2 H+ (R05238, EC 1.2.1.3). Catalysed by aldehyde dehydrogenase (NAD+): ywdH.
3-Vinylcatechol <=> 2-Hydroxy-6-oxoocta-2,4,7-trienoate. 3-Vinylcatechol + Oxygen <=> 2-Hydroxy-6-oxoocta-2,4,7-trienoate (R05404, EC 1.13.11.2). Catalysed by catechol 2,3-dioxygenase: catE.
4-Chlorocatechol <=> 5-Chloro-2-hydroxymuconic semialdehyde. 4-Chlorocatechol + Oxygen <=> 5-Chloro-2-hydroxymuconic semialdehyde (R05406, EC 1.13.11.2). Catalysed by catechol 2,3-dioxygenase: catE.
D-Mannonate <=> 2-Dehydro-3-deoxy-D-gluconate. D-Mannonate <=> 2-Dehydro-3-deoxy-D-gluconate + H2O (R05606, EC 4.2.1.8). Catalysed by mannonate dehydratase: uxuA (PRIO_4882).
1-Hydroxymethylnaphthalene <=> 1-Naphthaldehyde. 1-Hydroxymethylnaphthalene + NAD+ <=> 1-Naphthaldehyde + NADH + H+ (R06917, EC 1.1.1.1). Catalysed by S-(hydroxymethyl)glutathione dehydrogenase / alcohol dehydrogenase: adhB; acetaldehyde dehydrogenase / alcohol dehydrogenase: ADH2.
(2-Naphthyl)methanol <=> 2-Naphthaldehyde. (2-Naphthyl)methanol + NAD+ <=> 2-Naphthaldehyde + NADH + H+ (R06927, EC 1.1.1.1). Catalysed by S-(hydroxymethyl)glutathione dehydrogenase / alcohol dehydrogenase: adhB; acetaldehyde dehydrogenase / alcohol dehydrogenase: ADH2.
2-Phenylacetamide <=> Phenylacetic acid. 2-Phenylacetamide + H2O <=> Phenylacetic acid + Ammonia (R02540, EC 3.5.1.4). Catalysed by amidase: PRIO_1084.
3-Hydroxy-5-oxohexanoate <=> 3-Hydroxy-5-oxohexanoyl-CoA. 3-Hydroxy-5-oxohexanoate + Acetyl-CoA <=> 3-Hydroxy-5-oxohexanoyl-CoA + Acetate (R07832, EC 2.8.3.8). Catalysed by acetate CoA/acetoacetate CoA-transferase alpha subunit: PRIO_0484, atoD (PRIO_1096); acetate CoA/acetoacetate CoA-transferase beta subunit: ctfB1 (PRIO_0483), ctfB3 (PRIO_1097).
Benzamide <=> Benzoate. Benzamide + H2O <=> Benzoate + Ammonia (R05590, EC 3.5.1.4). Catalysed by amidase: PRIO_1084.
2,4-Diamino-6-nitrotoluene <=> 2,4-Diamino-6-hydroxylaminotoluene (R08034, EC 1.2.7.1). Catalysed by pyruvate ferredoxin oxidoreductase alpha subunit: PRIO_3913; pyruvate ferredoxin oxidoreductase gamma subunit: PRIO_3914.
L-Fucono-1,5-lactone <=> L-Fuconate. L-Fucono-1,5-lactone + H2O <=> L-Fuconate (R10689, EC 3.1.1.120). Catalysed by L-fucono-1,5-lactonase: PRIO_5048.
Gallate <=> 1,2,3-Trihydroxybenzene. Gallate <=> 1,2,3-Trihydroxybenzene + CO2 (R03247, EC 4.1.1.59). Catalysed by gallate decarboxylase subunit D: PRIO_3784.
1D-chiro-Inositol <=> 1-Keto-D-chiro-inositol. 1D-chiro-Inositol + NAD+ <=> 1-Keto-D-chiro-inositol + NADH + H+ (R09951, EC 1.1.1.369). Catalysed by myo-inositol 2-dehydrogenase / D-chiro-inositol 1-dehydrogenase: PRIO_6405.
scyllo-Inositol <=> 2,4,6/3,5-Pentahydroxycyclohexanone. scyllo-Inositol + NADP+ <=> 2,4,6/3,5-Pentahydroxycyclohexanone + NADPH + H+ (R09954, EC 1.1.1.-). Catalysed by scyllo-inositol 2-dehydrogenase (NADP+): yulF (PRIO_1059).
Methanesulfonic acid <=> Sulfite. Methanesulfonic acid + Reduced FMN + Oxygen <=> FMN + Sulfite + H2O + Formaldehyde (R10206, EC 1.14.14.34, 1.14.14.5). Catalysed by FMN reductase: PRIO_0587.
Oxamate <=> Ammonia + Oxalate. Oxamate + H2O <=> Oxalate + Ammonia (R11617, EC 3.5.1.126). Catalysed by oxamate amidohydrolase: ywrD (PRIO_1618).

## Other genes on the map
kduI (PRIO_3971): 4-deoxy-L-threo-5-hexosulose-uronate ketol-isomerase [K01815; EC 5.3.1.17]
fucU (PRIO_2695): L-fucose mutarotase [K02431; EC 5.1.3.29]
PRIO_4488: ferredoxin, 2Fe-2S [K04755]
PRIO_6497: hypothetical protein [K26933; EC 4.2.99.25]

## Modules complete in this genome
Formaldehyde assimilation, ribulose monophosphate pathway (M00345)
Pentose phosphate pathway, non-oxidative phase, fructose-6P => ribose-5P (M00007)
Assimilatory sulfate reduction, sulfate => H2S (M00176)
Galacturonate degradation, bacteria, galacturonate => pyruvate + glyceraldehyde-3P (M00631)
Phosphate acetyltransferase-acetate kinase pathway, acetyl-CoA => acetate (M00579)
Pentose phosphate pathway, archaea, fructose-6P => ribose-5P (M00580)
CAM (Crassulacean acid metabolism), dark (M00168)
Nitrogen fixation, nitrogen => ammonia (M00175)
